Lysine biosynthesis in Acinetobacter junii 65
Subsystem of EMBL GEMs Acinetobacter junii 65, a genome-scale metabolic model of Acinetobacter junii 65. It holds 3 reactions and 2 genes.
The model file names no subsystems; reactions are grouped by the subsystem or pathway that their identifiers have in BiGG, VMH, KEGG or MetaCyc, so a group may be only a fragment of its pathway.

reaction | equation | compartment | EC | gene rule | PMID
L-2,3,4,5-tetrahydrodipicolinate N2-acetyltransferase | Acetyl-CoA + H2O + 2,3,4,5-Tetrahydrodipicolinate -> CoA + N-Acetyl-L-2-amino-6-oxopimelate | cytosol | 2.3.1.89 | WP_004963548.1 | -
E N-acetyl-L,L-diaminopimelate aminotransferase | L-Glutamate + N-Acetyl-L-2-amino-6-oxopimelate <-> 2-Oxoglutarate + N6-Acetyl-LL-2,6-diaminoheptanedioate | cytosol | 2.6.1.- | WP_004962133.1 | -
N-acetyl-L,L-diaminopimelate deacetylase | H2O + N6-Acetyl-LL-2,6-diaminoheptanedioate <-> LL-2,6-Diaminoheptanedioate + Acetate | cytosol | 3.5.1.47 | - | -

Genes: WP_004962133.1, WP_004963548.1